N-glycan biosynthesis in Saccharomyces cerevisiae S288C
Subsystem of tarmodooiiiuuu (hongzhonglu/AlphaGEM), a genome-scale metabolic model of Saccharomyces cerevisiae S288C. It holds 24 reactions and 25 genes.

1. alpha 1,2-mannosyltransferase, EC 2.4.1.-
   beta-D-mannosyldiacetylchitobiosyldiphosphodolichol + GDP-alpha-D-mannose + H+ → alpha-D-mannosyl-beta-D-mannosyldiacetylchitobiosyldiphosphodolichol + GDP  (Golgi apparatus)
   Genes: O94565 or O60160 or O42944 or O74546
   Evidence: PMID 14752117, 21623372, 8631921, 9020857
   Note: model.S(604,171) curated (PR #222)

2. beta-1,4 mannosyltransferase, EC 2.4.1.142
   GDP-alpha-D-mannose + N,N'-diacetylchitobiosyldiphosphodolichol → beta-D-mannosyldiacetylchitobiosyldiphosphodolichol + GDP + H+  (cytosol)
   Genes: O13933
   Evidence: PMID 6368538
   Note: model.S(601,205) curated (PR #222)

3. dolichol kinase, EC 2.7.1.108
   CTP + dolichol + H+ → CDP + dolichyl phosphate  (cytosol)
   Genes: Q9Y7T6
   Note: model.S(601,317) curated (PR #222)

4. dolichyl-phosphate D-mannosyltransferase, EC 2.4.1.83
   dolichyl phosphate [cytosol] + GDP-alpha-D-mannose [cytosol] → dolichyl D-mannosyl phosphate [er] + GDP [cytosol] + H+ [cytosol]
   Genes: O14466
   Note: model.S(601,318) curated (PR #222)

5. dolichyl-phosphate-mannose--protein mannosyltransferase, EC 2.4.1.109
   dolichyl D-mannosyl phosphate → dolichyl phosphate + mannan  (er)
   Genes: (Q9C100 and O13898) or O13898 or O42933 or Q9C100
   Note: model.S(602,319) curated (PR #222)

6. UDP-N-acetyl-D-glucosamine:dolichyl-phosphate N-acetyl-D-glucosamine phosphotransferase, EC 2.7.8.15
   dolichyl phosphate + UDP-N-acetyl-alpha-D-glucosamine ⇌ N-Acetyl-D-glucosaminyldiphosphodolichol + UMP  (er)
   Genes: P42881
   Note: added after new annotation (PR #142)

7. UDP-N-acetylglucosamine transferase subunit ALG14 (Asparagine-linked glycosylation protein 14), EC 2.4.1.141
   UDP-N-acetyl-alpha-D-glucosamine + N-Acetyl-D-glucosaminyldiphosphodolichol ⇌ H+ + UDP + N,N'-Chitobiosyldiphosphodolichol  (er)
   Genes: O14199 and O14190
   Note: added after new annotation (PR #142)

8. dolichyl beta-D-glucosyl phosphate:D-Glc-alpha-(1->3)-D-Glc-alpha-(1->3)-D-Man-alpha-(1->2)-D-Man-alpha-(1->2)-D-Man-alpha-(1->3)-[D-Man-alpha-(1->2)-D-Man-alpha-(1->3)-[D-Man-alpha-(1->2)-D-Man-alpha-(1->6)]-D-Man-alpha-(1->6)]-D-Man-beta-(1->4)-D-GlcNAc-beta-(1->4)-D-GlcNAc-diphosphodolichol alpha-1,2-glucosyltransferase, EC 2.4.1.256
   H+ + Dolichyl beta-D-glucosyl phosphate + G10599 ⇌ dolichyl phosphate + G00008  (er)
   Genes: Q10254
   Note: added after new annotation (PR #142) | model.S(602,3618) curated (PR #222)

9. Alpha-1,2-mannosyltransferase ALG9 (EC 2.4.1.259) (EC 2.4.1.261) (Asparagine-linked glycosylation protein 9) (Dol-P-Man:Man(6)GlcNAc(2)-PP-Dol alpha-1,2-mannosyltransferase) (Dol-P-Man:Man(8)GlcNAc(2)-PP-Dol alpha-1,2-mannosyltransferase)
   dolichyl D-mannosyl phosphate + G10595 ⇌ dolichyl phosphate + G10596  (er)
   Genes: Q9P7Q9
   Note: added after new annotation (PR #142) | model.S(602,3674) curated (PR #222)

10. Alpha-1,2-mannosyltransferase ALG9 (EC 2.4.1.259) (EC 2.4.1.261) (Asparagine-linked glycosylation protein 9) (Dol-P-Man:Man(6)GlcNAc(2)-PP-Dol alpha-1,2-mannosyltransferase) (Dol-P-Man:Man(8)GlcNAc(2)-PP-Dol alpha-1,2-mannosyltransferase)
   dolichyl D-mannosyl phosphate + G10597 ⇌ dolichyl phosphate + G00007  (er)
   Genes: Q9P7Q9
   Note: added after new annotation (PR #142)

11. Dol-P-Man:Man(7)GlcNAc(2)-PP-Dol alpha-1,6-mannosyltransferase (EC 2.4.1.260) (Asparagine-linked glycosylation protein 12) (Dolichyl-P-Man:Man(7)GlcNAc(2)-PP-dolichyl-alpha-1,6-mannosyltransferase) (Extracellular mutant protein 39) (Mannosyltransferase ALG12)
   dolichyl D-mannosyl phosphate + G10596 ⇌ dolichyl phosphate + G10597  (er)
   Genes: Q9USD4
   Note: added after new annotation (PR #142)

12. dolichyl beta-D-glucosyl phosphate:D-Man-alpha-(1->2)-D-Man-alpha-(1->2)-D-Man-alpha-(1->3)-[D-Man-alpha-(1->2)-D-Man-alpha-(1->3)-[D-Man-alpha-(1->2)-D-Man-alpha-(1->6)]-D-Man-alpha-(1->6)]-D-Man-beta-(1->4)-D-GlcNAc-beta-(1->4)-D-GlcNAc-diphosphodolichol alpha-1,3-glucosyltransferase, EC 2.4.1.267
   H+ + Dolichyl beta-D-glucosyl phosphate + G00007 ⇌ dolichyl phosphate + G10598  (er)
   Genes: O43053
   Note: added after new annotation (PR #142) | model.S(602,3681) curated (PR #222)

13. dolichyl beta-D-glucosyl phosphate:D-Glc-alpha-(1->3)-D-Man-alpha-(1->2)-D-Man-alpha-(1->2)-D-Man-alpha-(1->3)-[D-Man-alpha-(1->2)-D-Man-alpha-(1->3)-[D-Man-alpha-(1->2)-D-Man-alpha-(1->6)]-D-Man-alpha-(1->6)]-D-Man-beta-(1->4)-D-GlcNAc-beta-(1->4)-D-GlcNAc-diphosphodolichol alpha-1,3-glucosyltransferase, EC 2.4.1.265
   H+ + Dolichyl beta-D-glucosyl phosphate + G10598 ⇌ dolichyl phosphate + G10599  (er)
   Genes: Q10479
   Note: added after new annotation (PR #142) | model.S(602,3682) curated (PR #222)

14. UDPglucose:dolichyl-phosphate beta-D-glucosyltransferase, EC 2.4.1.117
   dolichyl phosphate + UDP-D-glucose ⇌ 2 H+ + UDP + Dolichyl beta-D-glucosyl phosphate  (er)
   Genes: O60061
   Note: added after new annotation (PR #142) | MetaNetX ID curated (PR #220) | model.S(602,3689) curated (PR #222)

15. Dolichyl-diphosphooligosaccharide--protein glycosyltransferase subunit STT3 (Oligosaccharyl transferase subunit STT3) (EC 2.4.99.18)
   Protein asparagine + G00008 ⇌ H+ + Dolichyl diphosphate + G00009  (er)
   Genes: O94335
   Note: added after new annotation (PR #142)

16. Mannosyl-oligosaccharide glucosidase (EC 3.2.1.106) (Processing A-glucosidase I) (Glucosidase I)
   H2O + G00009 ⇌ G00171 + D-glucose  (er)
   Genes: O14255
   Note: added after new annotation (PR #142)

17. Glucosidase 2 subunit alpha (EC 3.2.1.84) (Alpha-glucosidase II subunit alpha) (Glucosidase II subunit alpha) (Reversal of TOR2 lethality protein 2)
   H2O + G00171 ⇌ D-glucose + G00010  (er)
   Genes: Q9US55
   Note: added after new annotation (PR #142)

18. Glucosidase 2 subunit alpha (EC 3.2.1.84) (Alpha-glucosidase II subunit alpha) (Glucosidase II subunit alpha) (Reversal of TOR2 lethality protein 2)
   H2O + G00010 ⇌ D-glucose + G00011  (er)
   Genes: Q9US55
   Note: added after new annotation (PR #142)

19. Endoplasmic reticulum mannosyl-oligosaccharide 1,2-alpha-mannosidase (EC 3.2.1.113) (ER alpha-1,2-mannosidase) (Man(9)-alpha-mannosidase), EC 3.2.1.-
   4 H2O + G00011 ⇌ G00012 + 4 D-mannose  (er)
   Genes: Q9P7C3
   Note: added after new annotation (PR #142)

20. alpha 1,2-mannosyloligosaccharide alpha-D-mannohydrolase, EC 3.2.1.113, 3.2.1.-
   H2O + G00011 ⇌ G10694 + D-mannose  (er)
   Genes: Q9P7C3
   Note: added after new annotation (PR #142)

21. Alpha-1,3/1,6-mannosyltransferase ALG2 (EC 2.4.1.132) (EC 2.4.1.257) (Asparagine-linked glycosylation protein 2) (GDP-Man:Man(1)GlcNAc(2)-PP-Dol alpha-1,3-mannosyltransferase) (GDP-Man:Man(1)GlcNAc(2)-PP-dolichol mannosyltransferase) (GDP-Man:Man(2)GlcNAc(2)-PP-Dol alpha-1,6-mannosyltransferase)
   GDP-alpha-D-mannose + G00003 ⇌ H+ + GDP + G00004  (er)
   Genes: Q96WW6
   Note: added after new annotation (PR #142)

22. GDP-D-mannose:D-Man-alpha-(1->3)-D-Man-beta-(1->4)-D-GlcNAc-beta-(1->4)-D-GlcNAc-diphosphodolichol alpha-6-mannosyltransferase, EC 2.4.1.132, 2.4.1.257
   GDP-alpha-D-mannose + G00004 ⇌ H+ + GDP + G00005  (er)
   Genes: Q96WW6
   Note: added after new annotation (PR #142)

23. GDP-mannose:glycolipid 1,2-alpha-D-mannosyltransferase, EC 2.4.1.131
   2 GDP-alpha-D-mannose + G00005 ⇌ 2 H+ + 2 GDP + G10526  (er)
   Genes: O74878
   Note: added after new annotation (PR #142)

24. GDP-mannose:glycolipid 1,2-alpha-D-mannosyltransferase, EC 2.4.1.131
   2 GDP-alpha-D-mannose + G10526 ⇌ 2 H+ + 2 GDP + G00006  (er)
   Genes: O74878
   Note: added after new annotation (PR #142)